AGORA2 Enterobacter asburiae L1: Fatty acid synthesis
Organism: Enterobacter asburiae L1
119 reactions and 11 genes.

- 2-methylpropionyl-ACP,isobutyryl-ACP + H+ + Malonyl-[acyl-carrier protein] => 4-methyl-3-oxo-pentanoyl-ACP + acyl carrier protein + CO2 in the cytosol. 2-methylpropionyl-ACPmalonyl-[acyl-carrier-protein] C-acyltransferase (decarboxylating) (EC 2.3.1.41), encoded by (DI57_RS10235 or DI57_RS16250) and DI57_RS10255.
- 4-methyl-3-oxo-pentanoyl-ACP + H+ + NADPH <=> 4-methyl-3-hydroxy-pentanoyl-ACP + NADP+ in the cytosol. 4-methyl-3-oxo-pentanoyl-ACPNADP+ oxidoreductase (EC 1.1.1.100), encoded by DI57_RS08300 or DI57_RS08000 or DI57_RS10245.
- acyl carrier protein + ATP + laurate => AMP + Dodecanoyl-ACP (n-C12:0ACP) + Diphosphate in the cytosol. acyl-[acyl-carrier-protein] synthetase  (n-C12:0) (EC 6.2.1.20), no gene assigned.
- Dodecanoyl-ACP (n-C12:0ACP) + H+ + Malonyl-[acyl-carrier protein] => 3-Oxotetradecanoyl-[acyl-carrier protein] + acyl carrier protein + CO2 in the cytosol. 3-oxoacyl-[acyl-carrier-protein] synthase (n-C14:0) (EC 2.3.1.41), encoded by ((DI57_RS10235 or DI57_RS16250) and DI57_RS10255) or DI57_RS03525.
- 3-Oxotetradecanoyl-[acyl-carrier protein] + H+ + NADPH <=> (R)-3-Hydroxytetradecanoyl-[acyl-carrier protein] + NADP+ in the cytosol. 3-oxoacyl-[acyl-carrier-protein] reductase (n-C14:0) (EC 1.1.1.100), encoded by DI57_RS10245 or DI57_RS08000 or DI57_RS08300.
- 3-methylbutanoyl-ACP,isovaleryl-ACP + H+ + Malonyl-[acyl-carrier protein] => 5-methyl-3-oxo-hexanoyl-ACP + acyl carrier protein + CO2 in the cytosol. 3-methylbutanoyl-ACPmalonyl-[acyl-carrier-protein] C-acyltransferase (decarboxylating) (EC 2.3.1.41), encoded by (DI57_RS16250 or DI57_RS10235) and DI57_RS10255.
- 5-methyl-3-oxo-hexanoyl-ACP + H+ + NADPH <=> 5-methyl-3-hydroxy-hexanoyl-ACP + NADP+ in the cytosol. 5-methyl-3-oxo-hexanoyl-ACPNADP+ oxidoreductase (EC 1.1.1.100), encoded by DI57_RS10245 or DI57_RS08000 or DI57_RS08300.
- 5-methyl-3-hydroxy-hexanoyl-ACP => 5-methyl-trans-hex-2-enoyl-ACP + H2O in the cytosol. 5-methyl-3-hydroxy-hexanoyl-ACP hydro-lyase (EC 4.2.1.59), no gene assigned.
- 5-methyl-trans-hex-2-enoyl-ACP + H+ + NADH => 5-methyl-hexanoyl-ACP + NAD+ in the cytosol. 5-methyl-trans-hex-2-enoyl-ACPNAD+ oxidoreductase (A-specific) (EC 1.3.1.9), encoded by DI57_RS06580.
- 5-methyl-hexanoyl-ACP + H+ + Malonyl-[acyl-carrier protein] => 7-methyl-3-oxo-octanoyl-ACP + acyl carrier protein + CO2 in the cytosol. 5-methyl-hexanoyl-ACPmalonyl-[acyl-carrier-protein] C-acyltransferase (decarboxylating) (EC 2.3.1.41), encoded by DI57_RS10255 and (DI57_RS10235 or DI57_RS16250).
- 7-methyl-3-oxo-octanoyl-ACP + H+ + NADPH <=> 7-methyl-3-hydroxy-octanoyl-ACP + NADP+ in the cytosol. 7-methyl-3-oxo-octanoyl-ACPNADP+ oxidoreductase (EC 1.1.1.100), encoded by DI57_RS08300 or DI57_RS08000 or DI57_RS10245.
- 7-methyl-3-hydroxy-octanoyl-ACP => 7-methyl-trans-oct-2-enoyl-ACP + H2O in the cytosol. 7-methyl-3-hydroxy-octanoyl-ACP hydro-lyase (EC 4.2.1.59), no gene assigned.
- 7-methyl-trans-oct-2-enoyl-ACP + H+ + NADH => 7-methyl-octanoyl-ACP + NAD+ in the cytosol. 7-methyl-trans-oct-2-enoyl-ACPNAD+ oxidoreductase (A-specific) (EC 1.3.1.9), encoded by DI57_RS06580.
- 7-methyl-octanoyl-ACP + H+ + Malonyl-[acyl-carrier protein] => 9-methyl-3-oxo-decanoyl-ACP + acyl carrier protein + CO2 in the cytosol. 7-methyl-octanoyl-ACPmalonyl-[acyl-carrier-protein] C-acyltransferase (decarboxylating) (EC 2.3.1.41), encoded by DI57_RS10255 and (DI57_RS10235 or DI57_RS16250).
- 9-methyl-3-oxo-decanoyl-ACP + H+ + NADPH <=> 9-methyl-3-hydroxy-decanoyl-ACP + NADP+ in the cytosol. 9-methyl-3-oxo-decanoyl-ACPNADP+ oxidoreductase (EC 1.1.1.100), encoded by DI57_RS10245 or DI57_RS08000 or DI57_RS08300.
- 9-methyl-3-hydroxy-decanoyl-ACP => 9-methyl-trans-dec-2-enoyl-ACP + H2O in the cytosol. 9-methyl-3-hydroxy-decanoyl-ACP hydro-lyase (EC 4.2.1.59), no gene assigned.
- 9-methyl-trans-dec-2-enoyl-ACP + H+ + NADH => 9-methyl-decanoyl-ACP + NAD+ in the cytosol. 9-methyl-trans-dec-2-enoyl-ACPNAD+ oxidoreductase (A-specific) (EC 1.3.1.9), encoded by DI57_RS06580.
- 9-methyl-decanoyl-ACP + H+ + Malonyl-[acyl-carrier protein] => 11-methyl-3-oxo-dodecanoyl-ACP + acyl carrier protein + CO2 in the cytosol. 9-methyl-decanoyl-ACPmalonyl-[acyl-carrier-protein] C-acyltransferase (decarboxylating) (EC 2.3.1.41), encoded by (DI57_RS10235 or DI57_RS16250) and DI57_RS10255.
- 11-methyl-3-oxo-dodecanoyl-ACP + H+ + NADPH <=> 11-methyl-3-hydroxy-dodecanoyl-ACP + NADP+ in the cytosol. 11-methyl-3-oxo-dodecanoyl-ACPNADP+ oxidoreductase (EC 1.1.1.100), encoded by DI57_RS10245 or DI57_RS08300 or DI57_RS08000.
- 11-methyl-3-hydroxy-dodecanoyl-ACP => 11-methyl-trans-dodec-2-enoyl-ACP + H2O in the cytosol. 11-methyl-3-hydroxy-dodecanoyl-ACP hydro-lyase (EC 4.2.1.59), no gene assigned.
- 11-methyl-trans-dodec-2-enoyl-ACP + H+ + NADH => 11-methyl-dodecanoyl-ACP + NAD+ in the cytosol. 11-methyl-trans-dodec-2-enoyl-ACPNAD+ oxidoreductase (A-specific) (EC 1.3.1.9), encoded by DI57_RS06580.
- 11-methyl-dodecanoyl-ACP + H+ + Malonyl-[acyl-carrier protein] => 13-methyl-3-oxo-tetra-decanoyl-ACP + acyl carrier protein + CO2 in the cytosol. 11-methyl-dodecanoyl-ACPmalonyl-[acyl-carrier-protein] C-acyltransferase (decarboxylating) (EC 2.3.1.41), encoded by (DI57_RS10235 or DI57_RS16250) and DI57_RS10255.
- 13-methyl-3-oxo-tetra-decanoyl-ACP + H+ + NADPH <=> 13-methyl-3-hydroxy-tetra-decanoyl-ACP + NADP+ in the cytosol. 13-methyl-3-oxo-tetra-decanoyl-ACPNADP+ oxidoreductase (EC 1.1.1.100), encoded by DI57_RS08000 or DI57_RS08300 or DI57_RS10245.
- 13-methyl-3-hydroxy-tetra-decanoyl-ACP => 13-methyl-trans-tetra-dec-2-enoyl-ACP + H2O in the cytosol. 13-methyl-3-hydroxy-tetra-decanoyl-ACP hydro-lyase (EC 4.2.1.59), no gene assigned.
- 13-methyl-trans-tetra-dec-2-enoyl-ACP + H+ + NADH => 13-methyl-tetra-decanoyl-ACP + NAD+ in the cytosol. 13-methyl-trans-tetra-dec-2-enoyl-ACPNAD+ oxidoreductase (A-specific) (EC 1.3.1.9), encoded by DI57_RS06580.
- 13-methyl-tetra-decanoyl-ACP + H+ + Malonyl-[acyl-carrier protein] => 15-methyl-3-oxo-hexa-decanoyl-ACP + acyl carrier protein + CO2 in the cytosol. 13-methyl-tetra-decanoyl-ACPmalonyl-[acyl-carrier-protein] C-acyltransferase (decarboxylating) (EC 2.3.1.41), encoded by (DI57_RS16250 or DI57_RS10235) and DI57_RS10255.
- 15-methyl-3-oxo-hexa-decanoyl-ACP + H+ + NADPH <=> 15-methyl-3-hydroxy-hexa-decanoyl-ACP + NADP+ in the cytosol. 15-methyl-3-oxo-hexa-decanoyl-ACPNADP+ oxidoreductase (EC 1.1.1.100), encoded by DI57_RS10245 or DI57_RS08000 or DI57_RS08300.
- 15-methyl-3-hydroxy-hexa-decanoyl-ACP => 15-methyl-trans-hexa-dec-2-enoyl-ACP + H2O in the cytosol. 15-methyl-3-hydroxy-hexa-decanoyl-ACP hydro-lyase (EC 4.2.1.59), no gene assigned.
- 15-methyl-trans-hexa-dec-2-enoyl-ACP + H+ + NADH => 15-methyl-hexa-decanoyl-ACP + NAD+ in the cytosol. 15-methyl-trans-hexa-dec-2-enoyl-ACPNAD+ oxidoreductase (A-specific) (EC 1.3.1.9), encoded by DI57_RS06580.
- 2-methylbutanoyl-ACP,2-methylbutyryl-ACP + H+ + Malonyl-[acyl-carrier protein] => 4-methyl-3-oxo-hexanoyl-ACP + acyl carrier protein + CO2 in the cytosol. 4-methyl-3-oxo-hexanoyl-ACPmalonyl-[acyl-carrier-protein] C-acyltransferase (decarboxylating) (EC 2.3.1.41), encoded by DI57_RS10255 and (DI57_RS10235 or DI57_RS16250).
- 4-methyl-3-oxo-hexanoyl-ACP + H+ + NADPH <=> 4-methyl-3-hydroxy-hexanoyl-ACP + NADP+ in the cytosol. 4-methyl-3-oxo-hexanoyl-ACPNADP+ oxidoreductase (EC 1.1.1.100), encoded by DI57_RS08300 or DI57_RS08000 or DI57_RS10245.
- 4-methyl-3-hydroxy-hexanoyl-ACP => 4-methyl-trans-hex-2-enoyl-ACP + H2O in the cytosol. 4-methyl-3-hydroxy-hexanoyl-ACP hydro-lyase (EC 4.2.1.59), no gene assigned.
- 4-methyl-trans-hex-2-enoyl-ACP + H+ + NADH => 4-methyl-hexanoyl-ACP + NAD+ in the cytosol. 4-methyl-trans-hex-2-enoyl-ACPNAD+ oxidoreductase (A-specific) (EC 1.3.1.9), encoded by DI57_RS06580.
- 4-methyl-hexanoyl-ACP + H+ + Malonyl-[acyl-carrier protein] => 6-methyl-3-oxo-octanoyl-ACP + acyl carrier protein + CO2 in the cytosol. 4-methyl-hexanoyl-ACPmalonyl-[acyl-carrier-protein] C-acyltransferase (decarboxylating) (EC 2.3.1.41), encoded by DI57_RS10255 and (DI57_RS16250 or DI57_RS10235).
- 6-methyl-3-oxo-octanoyl-ACP + H+ + NADPH <=> 6-methyl-3-hydroxy-octanoyl-ACP + NADP+ in the cytosol. 6-methyl-3-oxo-octanoyl-ACPNADP+ oxidoreductase (EC 1.1.1.100), encoded by DI57_RS10245 or DI57_RS08300 or DI57_RS08000.
- 6-methyl-3-hydroxy-octanoyl-ACP => 6-methyl-trans-oct-2-enoyl-ACP + H2O in the cytosol. 6-methyl-3-hydroxy-octanoyl-ACP hydro-lyase (EC 4.2.1.59), no gene assigned.
- 6-methyl-trans-oct-2-enoyl-ACP + H+ + NADH => 6-methyl-octanoyl-ACP + NAD+ in the cytosol. 6-methyl-trans-oct-2-enoyl-ACPNAD+ oxidoreductase (A-specific) (EC 1.3.1.9), encoded by DI57_RS06580.
- 6-methyl-octanoyl-ACP + H+ + Malonyl-[acyl-carrier protein] => 8-methyl-3-oxo-decanoyl-ACP + acyl carrier protein + CO2 in the cytosol. 6-methyl-octanoyl-ACPmalonyl-[acyl-carrier-protein] C-acyltransferase (decarboxylating) (EC 2.3.1.41), encoded by DI57_RS10255 and (DI57_RS16250 or DI57_RS10235).
- 8-methyl-3-oxo-decanoyl-ACP + H+ + NADPH <=> 8-methyl-3-hydroxy-decanoyl-ACP + NADP+ in the cytosol. 8-methyl-3-oxo-decanoyl-ACPNADP+ oxidoreductase (EC 1.1.1.100), encoded by DI57_RS08000 or DI57_RS08300 or DI57_RS10245.
- 8-methyl-3-hydroxy-decanoyl-ACP => 8-methyl-trans-dec-2-enoyl-ACP + H2O in the cytosol. 8-methyl-3-hydroxy-decanoyl-ACP hydro-lyase (EC 4.2.1.59), no gene assigned.
- 8-methyl-trans-dec-2-enoyl-ACP + H+ + NADH => 8-methyl-decanoyl-ACP + NAD+ in the cytosol. 8-methyl-trans-dec-2-enoyl-ACPNAD+ oxidoreductase (A-specific) (EC 1.3.1.9), encoded by DI57_RS06580.
- 8-methyl-decanoyl-ACP + H+ + Malonyl-[acyl-carrier protein] => 10-methyl-3-oxo-dodecanoyl-ACP + acyl carrier protein + CO2 in the cytosol. 8-methyl-decanoyl-ACPmalonyl-[acyl-carrier-protein] C-acyltransferase (decarboxylating) (EC 2.3.1.41), encoded by (DI57_RS16250 or DI57_RS10235) and DI57_RS10255.
- 10-methyl-3-oxo-dodecanoyl-ACP + H+ + NADPH <=> 10-methyl-3-hydroxy-dodecanoyl-ACP + NADP+ in the cytosol. 10-methyl-3-oxo-dodecanoyl-ACPNADP+ oxidoreductase (EC 1.1.1.100), encoded by DI57_RS08000 or DI57_RS08300 or DI57_RS10245.
- 10-methyl-3-hydroxy-dodecanoyl-ACP => 10-methyl-trans-dodec-2-enoyl-ACP + H2O in the cytosol. 10-methyl-3-hydroxy-dodecanoyl-ACP hydro-lyase (EC 4.2.1.59), no gene assigned.
- 10-methyl-trans-dodec-2-enoyl-ACP + H+ + NADH => 10-methyl-dodecanoyl-ACP + NAD+ in the cytosol. 10-methyl-trans-dodec-2-enoyl-ACPNAD+ oxidoreductase (A-specific) (EC 1.3.1.9), encoded by DI57_RS06580.
- 10-methyl-dodecanoyl-ACP + H+ + Malonyl-[acyl-carrier protein] => 12-methyl-3-oxo-tetra-decanoyl-ACP + acyl carrier protein + CO2 in the cytosol. 10-methyl-dodecanoyl-ACPmalonyl-[acyl-carrier-protein] C-acyltransferase (decarboxylating) (EC 2.3.1.41), encoded by DI57_RS10255 and (DI57_RS10235 or DI57_RS16250).
- 12-methyl-3-oxo-tetra-decanoyl-ACP + H+ + NADPH <=> 12-methyl-3-hydroxy-tetra-decanoyl-ACP + NADP+ in the cytosol. 12-methyl-3-oxo-tetra-decanoyl-ACPNADP+ oxidoreductase (EC 1.1.1.100), encoded by DI57_RS08000 or DI57_RS08300 or DI57_RS10245.
- 12-methyl-3-hydroxy-tetra-decanoyl-ACP => 12-methyl-trans-tetra-dec-2-enoyl-ACP + H2O in the cytosol. 12-methyl-3-hydroxy-tetra-decanoyl-ACP hydro-lyase (EC 4.2.1.59), no gene assigned.
- 12-methyl-trans-tetra-dec-2-enoyl-ACP + H+ + NADH => 12-methyl-tetra-decanoyl-ACP + NAD+ in the cytosol. 12-methyl-trans-tetra-dec-2-enoyl-ACPNAD+ oxidoreductase (A-specific) (EC 1.3.1.9), encoded by DI57_RS06580.
- 12-methyl-tetra-decanoyl-ACP + H+ + Malonyl-[acyl-carrier protein] => 14-methyl-3-oxo-hexa-decanoyl-ACP + acyl carrier protein + CO2 in the cytosol. 12-methyl-tetra-decanoyl-ACPmalonyl-[acyl-carrier-protein] C-acyltransferase (decarboxylating) (EC 2.3.1.41), encoded by (DI57_RS10235 or DI57_RS16250) and DI57_RS10255.
- 14-methyl-3-oxo-hexa-decanoyl-ACP + H+ + NADPH <=> 14-methyl-3-hydroxy-hexa-decanoyl-ACP + NADP+ in the cytosol. 14-methyl-3-oxo-hexa-decanoyl-ACPNADP+ oxidoreductase (EC 1.1.1.100), encoded by DI57_RS08000 or DI57_RS08300 or DI57_RS10245.
- 14-methyl-3-hydroxy-hexa-decanoyl-ACP => 14-methyl-trans-hexa-dec-2-enoyl-ACP + H2O in the cytosol. 14-methyl-3-hydroxy-hexa-decanoyl-ACP hydro-lyase (EC 4.2.1.59), no gene assigned.
- 14-methyl-trans-hexa-dec-2-enoyl-ACP + H+ + NADH => 14-methyl-hexa-decanoyl-ACP + NAD+ in the cytosol. 14-methyl-trans-hexa-dec-2-enoyl-ACPNAD+ oxidoreductase (A-specific) (EC 1.3.1.9), encoded by DI57_RS06580.
- H+ + NADH + trans-Dec-2-enoyl-[acyl-carrier protein] => Decanoyl-ACP (n-C10:0ACP) + NAD+ in the cytosol. enoyl-[acyl-carrier-protein] reductase (NADH) (n-C10:0) (EC 1.3.1.9), encoded by DI57_RS06580.
- Decanoyl-ACP (n-C10:0ACP) + H+ + Malonyl-[acyl-carrier protein] => 3-Oxododecanoyl-[acyl-carrier protein] + acyl carrier protein + CO2 in the cytosol. 3-oxoacyl-[acyl-carrier-protein] synthase (n-C12:0) (EC 2.3.1.41), encoded by ((DI57_RS16250 or DI57_RS10235) and DI57_RS10255) or DI57_RS03525.
- 3-Oxododecanoyl-[acyl-carrier protein] + H+ + NADPH <=> (R)-3-Hydroxydodecanoyl-[acyl-carrier protein] + NADP+ in the cytosol. 3-oxoacyl-[acyl-carrier-protein] reductase (n-C12:0) (EC 1.1.1.100), encoded by DI57_RS10245 or DI57_RS08000 or DI57_RS08300.
- 10-methyl-trans-undec-2-enoyl-ACP + H+ + NADH => 10-methyl-undecanoyl-ACP + NAD+ in the cytosol. 10-methyl-trans-undec-2-enoyl-ACPNAD+ oxidoreductase (A-specific) (EC 1.3.1.9), encoded by DI57_RS06580.
- 10-methyl-undecanoyl-ACP + H+ + Malonyl-[acyl-carrier protein] => 12-methyl-3-oxo-tridecanoyl-ACP + acyl carrier protein + CO2 in the cytosol. 10-methyl-undecanoyl-ACPmalonyl-[acyl-carrier-protein] C-acyltransferase (decarboxylating) (EC 2.3.1.41), encoded by DI57_RS10255 and (DI57_RS10235 or DI57_RS16250).
- 12-methyl-3-oxo-tridecanoyl-ACP + H+ + NADPH <=> 12-methyl-3-hydroxy-tridecanoyl-ACP + NADP+ in the cytosol. 12-methyl-3-oxo-tridecanoyl-ACPNADP+ oxidoreductase (EC 1.1.1.100), encoded by DI57_RS08300 or DI57_RS08000 or DI57_RS10245.
- H+ + NADH + trans-Dodec-2-enoyl-[acyl-carrier protein] => Dodecanoyl-ACP (n-C12:0ACP) + NAD+ in the cytosol. enoyl-[acyl-carrier-protein] reductase (NADH) (n-C12:0) (EC 1.3.1.9), encoded by DI57_RS06580.
- 12-methyl-trans-tridec-2-enoyl-ACP + H+ + NADH => 12-methyl-tridecanoyl-ACP + NAD+ in the cytosol. 12-methyl-trans-tridec-2-enoyl-ACPNAD+ oxidoreductase (A-specific) (EC 1.3.1.9), encoded by DI57_RS06580.
- 12-methyl-tridecanoyl-ACP + H+ + Malonyl-[acyl-carrier protein] => 14-methyl-3-oxo-pentadecanoyl-ACP + acyl carrier protein + CO2 in the cytosol. 12-methyl-tridecanoyl-ACPmalonyl-[acyl-carrier-protein] C-acyltransferase (decarboxylating) (EC 2.3.1.41), encoded by (DI57_RS16250 or DI57_RS10235) and DI57_RS10255.
- 14-methyl-3-oxo-pentadecanoyl-ACP + H+ + NADPH <=> 14-methyl-3-hydroxy-pentadecanoyl-ACP + NADP+ in the cytosol. 14-methyl-3-oxo-pentadecanoyl-ACPNADP+ oxidoreductase (EC 1.1.1.100), encoded by DI57_RS08000 or DI57_RS08300 or DI57_RS10245.
- H+ + NADH + trans-Tetradec-2-enoyl-[acyl-carrier protein] => Myristoyl-ACP (n-C14:0ACP) + NAD+ in the cytosol. enoyl-[acyl-carrier-protein] reductase (NADH) (n-C14:0) (EC 1.3.1.9), encoded by DI57_RS06580.
- H+ + Malonyl-[acyl-carrier protein] + Myristoyl-ACP (n-C14:0ACP) => 3-Oxohexadecanoyl-[acyl-carrier protein] + acyl carrier protein + CO2 in the cytosol. 3-oxoacyl-[acyl-carrier-protein] synthase (n-C16:0) (EC 2.3.1.41), encoded by ((DI57_RS10235 or DI57_RS16250) and DI57_RS10255) or DI57_RS03525.
- 3-Oxohexadecanoyl-[acyl-carrier protein] + H+ + NADPH <=> R-3-hydroxypalmitoyl-[acyl-carrier protein] + NADP+ in the cytosol. 3-oxoacyl-[acyl-carrier-protein] reductase (n-C16:0) (EC 1.1.1.100), encoded by DI57_RS08000 or DI57_RS08300 or DI57_RS10245.
- 14-methyl-trans-pentadec-2-enoyl-ACP + H+ + NADH => 14-methyl-pentadecanoyl-ACP + NAD+ in the cytosol. 14-methyl-trans-pentadec-2-enoyl-ACPNAD+ oxidoreductase (A-specific) (EC 1.3.1.9), encoded by DI57_RS06580.
- H+ + NADH + trans-Hexadec-2-enoyl-[acyl-carrier protein] => NAD+ + Palmitoyl-ACP (n-C16:0ACP) in the cytosol. enoyl-[acyl-carrier-protein] reductase (NADH) (n-C16:0) (EC 1.3.1.9), encoded by DI57_RS06580.
- H+ + Malonyl-[acyl-carrier protein] + Palmitoyl-ACP (n-C16:0ACP) => 3-Oxooctadecanoyl-[acyl-carrier protein] + acyl carrier protein + CO2 in the cytosol. 3-oxoacyl-[acyl-carrier-protein] synthase (n-C18:0) (EC 2.3.1.41), encoded by DI57_RS10255 and (DI57_RS10235 or DI57_RS16250).
- 3-Oxooctadecanoyl-[acyl-carrier protein] + H+ + NADPH <=> (R)-3-Hydroxyoctadecanoyl-[acyl-carrier protein] + NADP+ in the cytosol. 3-oxoacyl-[acyl-carrier-protein] reductase (n-C18:0) (EC 1.1.1.100), encoded by DI57_RS10245 or DI57_RS08300 or DI57_RS08000.
- H+ + NADH + trans-octadec-2-enoyl-[acyl-carrier protein] => NAD+ + Octadecanoyl-ACP (n-C18:0ACP) in the cytosol. enoyl-[acyl-carrier-protein] reductase (NADH) (n-C18:0) (EC 1.3.1.9), encoded by DI57_RS06580.
- But-2-enoyl-[acyl-carrier protein] + H+ + NADH => Butyryl-ACP (n-C4:0ACP) + NAD+ in the cytosol. enoyl-[acyl-carrier-protein] reductase (NADH) (n-C4:0) (EC 1.3.1.9), encoded by DI57_RS06580.
- Butyryl-ACP (n-C4:0ACP) + H+ + Malonyl-[acyl-carrier protein] => 3-Oxohexanoyl-[acyl-carrier protein] + acyl carrier protein + CO2 in the cytosol. 3-oxoacyl-[acyl-carrier-protein] synthase (n-C6:0) (EC 2.3.1.41), encoded by (DI57_RS10255 and (DI57_RS16250 or DI57_RS10235)) or DI57_RS03525.
- 3-Oxohexanoyl-[acyl-carrier protein] + H+ + NADPH <=> (R)-3-Hydroxyhexanoyl-[acyl-carrier protein] + NADP+ in the cytosol. 3-oxoacyl-[acyl-carrier-protein] reductase (n-C6:0) (EC 1.1.1.100), encoded by DI57_RS10245 or DI57_RS08000 or DI57_RS08300.
- 4-methyl-trans-pent-2-enoyl-ACP + H+ + NADH => 4-methyl-pentanoyl-ACP + NAD+ in the cytosol. 4-methyl-trans-pent-2-enoyl-ACPNAD+ oxidoreductase (A-specific) (EC 1.3.1.9), encoded by DI57_RS06580.
- 4-methyl-pentanoyl-ACP + H+ + Malonyl-[acyl-carrier protein] => 6-methyl-3-oxo-heptanoyl-ACP + acyl carrier protein + CO2 in the cytosol. 4-methyl-pentanoyl-ACPmalonyl-[acyl-carrier-protein] C-acyltransferase (decarboxylating) (EC 2.3.1.41), encoded by (DI57_RS16250 or DI57_RS10235) and DI57_RS10255.
- 6-methyl-3-oxo-heptanoyl-ACP + H+ + NADPH <=> 6-methyl-3-hydroxy-heptanoyl-ACP + NADP+ in the cytosol. 6-methyl-3-oxo-heptanoyl-ACPNADP+ oxidoreductase (EC 1.1.1.100), encoded by DI57_RS10245 or DI57_RS08000 or DI57_RS08300.
- H+ + NADH + trans-Hex-2-enoyl-[acyl-carrier protein] => Hexanoyl-ACP (n-C6:0ACP) + NAD+ in the cytosol. enoyl-[acyl-carrier-protein] reductase (NADH) (n-C6:0) (EC 1.3.1.9), encoded by DI57_RS06580.
- H+ + Hexanoyl-ACP (n-C6:0ACP) + Malonyl-[acyl-carrier protein] => 3-Oxooctanoyl-[acyl-carrier protein] + acyl carrier protein + CO2 in the cytosol. 3-oxoacyl-[acyl-carrier-protein] synthase (n-C8:0) (EC 2.3.1.41), encoded by ((DI57_RS10235 or DI57_RS16250) and DI57_RS10255) or DI57_RS03525.
- 3-Oxooctanoyl-[acyl-carrier protein] + H+ + NADPH <=> (R)-3-Hydroxyoctanoyl-[acyl-carrier protein] + NADP+ in the cytosol. 3-oxoacyl-[acyl-carrier-protein] reductase (n-C8:0) (EC 1.1.1.100), encoded by DI57_RS10245 or DI57_RS08300 or DI57_RS08000.
- 6-methyl-trans-hept-2-enoyl-ACP + H+ + NADH => 6-methyl-heptanoyl-ACP + NAD+ in the cytosol. 6-methyl-trans-hept-2-enoyl-ACPNAD+ oxidoreductase (A-specific) (EC 1.3.1.9), encoded by DI57_RS06580.
- 6-methyl-heptanoyl-ACP + H+ + Malonyl-[acyl-carrier protein] => 8-methyl-3-oxo-nonanoyl-ACP + acyl carrier protein + CO2 in the cytosol. 6-methyl-heptanoyl-ACPmalonyl-[acyl-carrier-protein] C-acyltransferase (decarboxylating) (EC 2.3.1.41), encoded by DI57_RS10255 and (DI57_RS10235 or DI57_RS16250).
- 8-methyl-3-oxo-nonanoyl-ACP + H+ + NADPH <=> 8-methyl-3-hydroxy-nonanoyl-ACP + NADP+ in the cytosol. 8-methyl-3-oxo-nonanoyl-ACPNADP+ oxidoreductase (EC 1.1.1.100), encoded by DI57_RS08000 or DI57_RS08300 or DI57_RS10245.
- H+ + NADH + trans-Oct-2-enoyl-[acyl-carrier protein] => NAD+ + Octanoyl-ACP (n-C8:0ACP) in the cytosol. enoyl-[acyl-carrier-protein] reductase (NADH) (n-C8:0) (EC 1.3.1.9), encoded by DI57_RS06580.
- H+ + Malonyl-[acyl-carrier protein] + Octanoyl-ACP (n-C8:0ACP) => 3-Oxodecanoyl-[acyl-carrier protein] + acyl carrier protein + CO2 in the cytosol. 3-oxoacyl-[acyl-carrier-protein] synthase (n-C10:0) (EC 2.3.1.41), encoded by (DI57_RS10255 and (DI57_RS10235 or DI57_RS16250)) or DI57_RS03525.
- 3-Oxodecanoyl-[acyl-carrier protein] + H+ + NADPH <=> (R)-3-Hydroxydecanoyl-[acyl-carrier protein] + NADP+ in the cytosol. 3-oxoacyl-[acyl-carrier-protein] reductase (n-C10:0) (EC 1.1.1.100), encoded by DI57_RS08000 or DI57_RS08300 or DI57_RS10245.
- 8-methyl-trans-non-2-enoyl-ACP + H+ + NADH => 8-methyl-nonanoyl-ACP + NAD+ in the cytosol. 8-methyl-trans-non-2-enoyl-ACPNAD+ oxidoreductase (A-specific) (EC 1.3.1.9), encoded by DI57_RS06580.
- 8-methyl-nonanoyl-ACP + H+ + Malonyl-[acyl-carrier protein] => 10-methyl-3-oxo-undecanoyl-ACP + acyl carrier protein + CO2 in the cytosol. 8-methyl-nonanoyl-ACPmalonyl-[acyl-carrier-protein] C-acyltransferase (decarboxylating) (EC 2.3.1.41), encoded by DI57_RS10255 and (DI57_RS16250 or DI57_RS10235).
- 10-methyl-3-oxo-undecanoyl-ACP + H+ + NADPH <=> 10-methyl-3-hydroxy-undecanoyl-ACP + NADP+ in the cytosol. 10-methyl-3-oxo-undecanoyl-ACPNADP+ oxidoreductase (EC 1.1.1.100), encoded by DI57_RS08300 or DI57_RS08000 or DI57_RS10245.
- 2-Methylprop-2-enoyl-CoA + H2O => (S)-3-Hydroxyisobutyryl-CoA in the cytosol. 3-hydroxyacyl-CoA dehydratase (3-hydroxyisobutyryl-CoA) (EC 4.2.1.17), encoded by DI57_RS03475 or DI57_RS19515.
- 2-methylcrotonoyl-CoA(4-) + H2O <=> (2S,3S)-3-hydroxy-2-methylbutanoyl-CoA(4-) in the cytosol. 2-Methylprop-2-enoyl-CoA (2-Methylbut-2-enoyl-CoA) (EC 4.2.1.17), encoded by DI57_RS19515 or DI57_RS03475.
- (2S,3S)-3-hydroxy-2-methylbutanoyl-CoA(4-) + NAD+ <=> 2-methylacetoacetyl-CoA(4-) + H+ + NADH in the cytosol. 3-hydroxyacyl-CoA dehydrogenase (2-Methylacetoacetyl-CoA) (EC 1.1.1.35), encoded by unknown gene and (DI57_RS03475 or DI57_RS19515).
- ATP + CoA + tetradecanoate (n-C14:0) => AMP + Diphosphate + Tetradecanoyl-CoA (n-C14:0CoA) in the cytosol. Fatty-Acid- Coenzyme A Ligase (Tetradecanoate) (EC 6.2.1.3), encoded by DI57_RS05775.
- ATP + CoA + Hexadecanoate (n-C16:0) => AMP + Palmitoyl-CoA (n-C16:0CoA) + Diphosphate in the cytosol. C160 Fatty Acid Activation (EC 6.2.1.3), encoded by DI57_RS05775.
- ATP + CoA + Hexadecenoate (n-C16:1) <=> AMP + Hexadecenoyl-CoA (n-C16:1CoA) + Diphosphate in the cytosol. Fatty-Acid- Coenzyme A Ligase (Hexadecenoate), encoded by DI57_RS05775.
- ATP + CoA + octadecanoate (n-C18:0) => AMP + Diphosphate + Stearoyl-CoA (n-C18:0CoA) in the cytosol. C180 Fatty Acid Activation (EC 6.2.1.3), encoded by DI57_RS05775.
- ATP + CoA + octadecenoate (n-C18:1) => AMP + Octadecenoyl-CoA (n-C18:1CoA) + Diphosphate in the cytosol. C181 Fatty Acid Activation (EC 6.2.1.3), encoded by DI57_RS05775.
- ATP + CoA + Fatty acid (Anteiso-C15:0) <=> fa4coa,Anteiso-C15:0 CoA Anteisopentadecanoyl-CoA + AMP + Diphosphate in the cytosol. fatty-acid--CoA ligase (ANTEISO15) (EC 6.2.1.3), encoded by DI57_RS05775.
- ATP + CoA + Fatty acid (Anteiso-C17:0) <=> fa12coa,Anteiso-C17:0 CoA Anteisoheptadecanoyl-CoA + AMP + Diphosphate in the cytosol. fatty-acid--CoA ligase (ANTEISO17) (EC 6.2.1.3), encoded by DI57_RS05775.
- ATP + CoA + Fatty acid (Iso-C14:0) <=> AMP + fa1coa,Iso-C14:0 CoA Isotetradecanoyl-CoA + Diphosphate in the cytosol. fatty-acid--CoA ligase (ISO14) (EC 6.2.1.3), encoded by DI57_RS05775.
- ATP + CoA + Fatty acid (Iso-C15:0) <=> AMP + fa3coa,Iso-C15:0 CoA Isopentadecanoyl-CoA + Diphosphate in the cytosol. fatty-acid--CoA ligase (ISO15) (EC 6.2.1.3), encoded by DI57_RS05775.
- ATP + CoA + Fatty acid (iso-C16:0) <=> AMP + fa6coa,Iso-C16:0 CoA Isohexadecanoyl-CoA + Diphosphate in the cytosol. fatty-acid--CoA ligase (ISO16) (EC 6.2.1.3), encoded by DI57_RS05775.
- ATP + CoA + Fatty acid (Iso-C17:0) <=> AMP + fa11coa, Iso-C17:0 CoA Isoheptadecanoyl-CoA + Diphosphate in the cytosol. fatty-acid--CoA ligase (ISO17) (EC 6.2.1.3), encoded by DI57_RS05775.
- Acetoacetyl-CoA + H+ + NADH <=> (S)-3-hydroxybutanoyl-CoA(4-) + NAD+ in the cytosol. 3-hydroxyacyl-CoA dehydrogenase (acetoacetyl-CoA) (EC 1.1.1.35), encoded by (DI57_RS19515 or DI57_RS03475) and unknown gene.
- (S)-3-hydroxybutanoyl-CoA(4-) <=> crotonoyl-CoA(4-) + H2O in the cytosol. 3-hydroxyacyl-CoA dehydratase (3-hydroxybutanoyl-CoA) (EC 4.2.1.17), encoded by DI57_RS03475 or DI57_RS19515.
- 3-Oxohexanoyl-CoA + H+ + NADH <=> (S)-3-Hydroxyhexanoyl-CoA + NAD+ in the cytosol. 3-hydroxyacyl-CoA dehydrogenase (3-oxohexanoyl-CoA) (EC 1.1.1.35), encoded by (DI57_RS03475 or DI57_RS19515) and unknown gene.
- 3-Oxooctanoyl-CoA + H+ + NADH <=> (S)-3-Hydroxyoctanoyl-CoA + NAD+ in the cytosol. 3-hydroxyacyl-CoA dehydrogenase (3-oxooctanoyl-CoA) (EC 1.1.1.35), encoded by unknown gene and (DI57_RS19515 or DI57_RS03475).
- (S)-3-Hydroxyoctanoyl-CoA <=> H2O + trans-Oct-2-enoyl-CoA in the cytosol. 3-hydroxyacyl-CoA dehydratase (3-hydroxyoctanoyl-CoA) (EC 4.2.1.17), encoded by DI57_RS03475 or DI57_RS19515.
- 3-Oxodecanoyl-CoA + H+ + NADH <=> (S)-3-Hydroxydecanoyl-CoA + NAD+ in the cytosol. 3-hydroxyacyl-CoA dehydrogenase (3-oxodecanoyl-CoA) (EC 1.1.1.35), encoded by (DI57_RS03475 or DI57_RS19515) and unknown gene.
- (S)-3-Hydroxydecanoyl-CoA <=> trans-Dec-2-enoyl-CoA + H2O in the cytosol. 3-hydroxyacyl-CoA dehydratase (3-hydroxydecanoyl-CoA) (EC 4.2.1.17), encoded by DI57_RS19515 or DI57_RS03475.
- 3-Oxododecanoyl-CoA + H+ + NADH <=> (S)-3-Hydroxydodecanoyl-CoA + NAD+ in the cytosol. 3-hydroxyacyl-CoA dehydrogenase (3-oxododecanoyl-CoA) (EC 1.1.1.35), encoded by unknown gene and (DI57_RS03475 or DI57_RS19515).
- (S)-3-Hydroxydodecanoyl-CoA <=> trans-Dodec-2-enoyl-CoA + H2O in the cytosol. 3-hydroxyacyl-CoA dehydratase (3-hydroxydodecanoyl-CoA) (EC 4.2.1.17), encoded by DI57_RS03475 or DI57_RS19515.
- 3-Oxotetradecanoyl-CoA + H+ + NADH <=> (S)-3-Hydroxytetradecanoyl-CoA + NAD+ in the cytosol. 3-hydroxyacyl-CoA dehydrogenase (3-oxotetradecanoyl-CoA) (EC 1.1.1.35), encoded by unknown gene and (DI57_RS19515 or DI57_RS03475).
- (S)-3-Hydroxytetradecanoyl-CoA <=> H2O + trans-Tetradec-2-enoyl-CoA in the cytosol. 3-hydroxyacyl-CoA dehydratase (3-hydroxytetradecanoyl-CoA) (EC 4.2.1.17), encoded by DI57_RS19515 or DI57_RS03475.
- 3-oxopalmitoyl-CoA(4-) + H+ + NADH <=> (S)-3-Hydroxyhexadecanoyl-CoA + NAD+ in the cytosol. 3-hydroxyacyl-CoA dehydrogenase (3-oxohexadecanoyl-CoA) (EC 1.1.1.35), encoded by (DI57_RS03475 or DI57_RS19515) and unknown gene.
- (S)-3-Hydroxyhexadecanoyl-CoA <=> H2O + trans-Hexadec-2-enoyl-CoA in the cytosol. 3-hydroxyacyl-CoA dehydratase (3-hydroxyhexadecanoyl-CoA) (EC 4.2.1.17), encoded by DI57_RS19515 or DI57_RS03475.
- (3S)-3-Hydroxyadipyl-CoA + NAD+ => H+ + NADH + 3-Oxoadipyl-CoA in the cytosol. 3-hydroxyadipyl-CoA dehydrogenase (NADH) (EC 1.1.1.35), encoded by (DI57_RS03475 or DI57_RS19515) and unknown gene.
- Acetyl-ACP + H+ + Malonyl-[acyl-carrier protein] => acyl carrier protein + Acetoacetyl-ACP + CO2 in the cytosol. beta-ketoacyl-ACP synthase (EC 2.3.1.41), encoded by (DI57_RS10255 and (DI57_RS10235 or DI57_RS16250)) or DI57_RS03525.
- Acetoacetyl-ACP + H+ + NADPH <=> (3R)-3-Hydroxyacyl-[acyl-carrier protein] + NADP+ in the cytosol. 3-oxoacyl-[acyl-carrier-protein] reductase (n-C4:0) (EC 1.1.1.100), encoded by DI57_RS10245 or DI57_RS08000 or DI57_RS08300.